One subsystem of AGORA2 Escherichia coli KTE90, a genome-scale metabolic model of Escherichia coli KTE90, version 2.01: 9 reactions and 8 genes.

reaction | equation | compartment | EC | gene rule | PMID
(S)-3-Hydroxybutanoyl-coa[c] 3-epimerase | (S)-3-hydroxybutanoyl-CoA(4-) <-> (R)-3-hydroxybutanoyl-CoA(4-) | cytosol | 5.1.2.3 | (WGU_RS02585 or WGU_RS09825) or (WGU_RS09825 or WGU_RS02585) | -
Acetyl-CoA:acetoacetyl-CoA transferase, reversible | Acetoacetyl-CoA + Acetate <-> Acetoacetate + Acetyl-CoA | cytosol | 2.8.3.8 | WGU_RS13415 and WGU_RS13415 | -
(R)-3-Hydroxybutanoate:NAD+ oxidoreductase | (R)-3-hydroxybutyrate + Nicotinamide adenine dinucleotide <-> Acetoacetate + proton + Nicotinamide adenine dinucleotide - reduced | cytosol | 1.1.1.30 | WGU_RS08150 | -
Acetyl-CoA:butyrate-CoA transferase, reversible | Acetate + Butanoyl-CoA <-> Acetyl-CoA + Butyrate | cytosol | 2.8.3.8 | WGU_RS13415 and WGU_RS13415 | -
glutaryl-CoA dehydrogenase | Flavin adenine dinucleotide oxidized + glutaryl-CoA(5-) + proton -> crotonoyl-CoA(4-) + Carbon dioxide + Flavin adenine dinucleotide reduced | cytosol | 1.3.8.6 | - | -
acyl-CoA dehydrogenase (butanoyl-CoA) | crotonoyl-CoA(4-) + proton + Nicotinamide adenine dinucleotide - reduced <-> Butanoyl-CoA + Nicotinamide adenine dinucleotide | cytosol | 1.3.8.1 | WGU_RS21370 | -
malate decarboxylating oxidoreductase (decarboxylating) | D-Malate + Nicotinamide adenine dinucleotide -> Carbon dioxide + Nicotinamide adenine dinucleotide - reduced + Pyruvate | cytosol | 1.1.1.83 | WGU_RS12945 and WGU_RS12945 | -
succinate-semialdehyde dehydrogenase (NAD), reversible | Water + Nicotinamide adenine dinucleotide + Succinic semialdehyde <-> 2 proton + Nicotinamide adenine dinucleotide - reduced + Succinate | cytosol | 1.2.1.16, 1.2.1.24 | WGU_RS14215 | -
succinate-semialdehyde dehydrogenase (NADP), reversible | Water + Nicotinamide adenine dinucleotide phosphate + Succinic semialdehyde <-> 2 proton + Nicotinamide adenine dinucleotide phosphate - reduced + Succinate | cytosol | 1.2.1.16 | WGU_RS08515 | -

Subsystem: Butanoate metabolism